filtered-Reactions.tbl (DriesClose/Validation-PaRMMoSaHN): L-homocysteine biosynthesis
Organism: an organism or community that the file does not name
4 reactions and 5 genes.

1. Acetyl-CoA:L-homoserine O-acetyltransferase, EC 2.3.1.31
   Acetyl-CoA + L-Homoserine → CoA + O-Acetyl-L-homoserine  (cytosol)
   Genes: EABAIN_10770
   KEGG R01776; MetaNetX MNXR100736

2. O-acetyl-L-homoserine:methanethiol 3-amino-3-carboxypropyltransferase, EC 2.5.1.49
   MTTL + O-Acetyl-L-homoserine → H+ + L-Methionine + Acetate  (cytosol)
   Genes: EABAIN_00305 or EABAIN_04230
   KEGG R00651; MetaNetX MNXR95634

3. O-acetyl-L-homoserine:hydrogen sulfide S-(3-amino-3-carboxypropyl)transferase, EC 2.5.1.49
   O-Acetyl-L-homoserine + H2S → Acetate + Homocysteine  (cytosol)
   Genes: EABAIN_00305 or EABAIN_04230
   KEGG R01287; MetaNetX MNXR95631

4. O3-acetyl-L-serine:thiosulfate 2-amino-2-carboxyethyltransferase (reducing, L-cysteine-forming), EC 2.5.1.49
   O-Acetyl-L-serine + H2S2O3 + trdrd → H+ + Acetate + L-Cysteine + Sulfite + trdox  (cytosol)
   Genes: EABAIN_00305 or EABAIN_02550 or EABAIN_04230 or EABAIN_04235
   KEGG R04859; MetaNetX MNXR95636